# Fructose and mannose metabolism - Haloferax volcanii DS2
KEGG pathway hvo00051
Organism: Haloferax volcanii DS2 (Prokaryotes > Archaea > Methanobacteriota > Haloferax)
Genes are placed on KEGG's reference pathway by orthology. The organism may not use every step.
Class: Metabolism > Carbohydrate metabolism

GDP-Man biosynthesis, Man => GDP-Man (module M01015, partly present):
(1) D-Mannose => D-Mannose 6-phosphate. Reaction R01326. No gene is listed for this step.
(2) D-Mannose 6-phosphate <=> D-Mannose 1-phosphate (R01818, EC 5.4.2.8). Catalysed by phosphomannomutase / phosphoglucomutase: pmm4 (HVO_2989).
(3) D-Mannose 1-phosphate => GDP-mannose. GTP + D-Mannose 1-phosphate <=> Diphosphate + GDP-mannose (R00885, EC 2.7.7.13). Catalysed by mannose-1-phosphate guanylyltransferase: manC (HVO_0294).

Further reactions:
- D-Fructose 1,6-bisphosphate => D-Fructose 6-phosphate. D-Fructose 1,6-bisphosphate + H2O <=> D-Fructose 6-phosphate + Orthophosphate (R00762, EC 3.1.3.11). Catalysed by fructose-1,6-bisphosphatase I: fbp1 (HVO_1446), fbp2 (HVO_2131).
- D-Fructose 1,6-bisphosphate <=> D-Glyceraldehyde 3-phosphate. D-Fructose 1,6-bisphosphate <=> Glycerone phosphate + D-Glyceraldehyde 3-phosphate (R01068, EC 4.1.2.13). Catalysed by fructose-bisphosphate aldolase, class II: fba1 (HVO_1494); fructose-bisphosphate aldolase, class I: HVO_2106; fructose-bisphosphate aldolase / 2-amino-3,7-dideoxy-D-threo-hept-6-ulosonate synthase: fba2 (HVO_0790).
- D-Glyceraldehyde 3-phosphate <=> Glycerone phosphate (R01015, EC 5.3.1.1). Catalysed by triosephosphate isomerase (TIM): tpiA1 (HVO_1300), tpiA2 (HVO_2105).
- D-Fructose => D-Fructose 1-phosphate. ATP + D-Fructose <=> ADP + D-Fructose 1-phosphate (R00866, EC 2.7.1.3). Catalysed by ketohexokinase: HVO_1812.
- D-Fructose 1-phosphate <=> Glycerone phosphate + D-Glyceraldehyde (R02568, EC 4.1.2.13). Catalysed by fructose-bisphosphate aldolase, class II: fba1; fructose-bisphosphate aldolase, class I: HVO_2106; fructose-bisphosphate aldolase / 2-amino-3,7-dideoxy-D-threo-hept-6-ulosonate synthase: fba2.
- D-Fructose 1-phosphate => D-Fructose 1,6-bisphosphate. ATP + D-Fructose 1-phosphate <=> ADP + D-Fructose 1,6-bisphosphate (R13203, EC 2.7.1.56). Catalysed by 1-phosphofructokinase: pfkB (HVO_1500).
- D-Fructose => D-Fructose 1-phosphate. Protein N(pi)-phospho-L-histidine + D-Fructose <=> Protein histidine + D-Fructose 1-phosphate (R03232, EC 2.7.1.202). Catalysed by fructose PTS system EIIA component: ptfA (HVO_1498); fructose PTS system EIIB component: ptfB (HVO_1495); fructose PTS system EIIBC or EIIC component: ptfC (HVO_1499).
- L-Rhamnonate => 2-Dehydro-3-deoxy-L-rhamnonate. L-Rhamnonate <=> 2-Dehydro-3-deoxy-L-rhamnonate + H2O (R03774, EC 4.2.1.90). Catalysed by L-rhamnonate dehydratase: HVO_B0111.
- 2,4-Diketo-3-deoxy-L-fuconate => (S)-Lactate. 2,4-Diketo-3-deoxy-L-fuconate + H2O <=> (S)-Lactate + Pyruvate (R10691, EC 3.7.1.26). Catalysed by 2,4-didehydro-3-deoxy-L-rhamnonate hydrolase: HVO_B0115.
